AGORA2 Acinetobacter baumannii Ab33333: NAD metabolism
Organism: Acinetobacter baumannii Ab33333
19 reactions and 19 genes.

reaction | equation | compartment | EC | gene rule | PMID
L-aspartate oxidase | L-aspartate + H2O + O2 → Hydrogen peroxide + Ammonium + Oxaloacetate | cytosol | 1.4.3.16 | W9K_RS08630 | -
L-aspartate oxidase | L-aspartate + Fumarate → H+ + Iminoaspartate + Succinate | cytosol | 1.4.3.16 | - | -
quinolinate synthase | Dihydroxyacetone phosphate + Iminoaspartate → 2 H2O + phosphate + quinolinate(2-) | cytosol | 4.1.99.- | 1168590.3.2956.peg | -
Nicotinate-Nucleotide Diphosphorylase (Carboxylating) | 2 H+ + 5-Phospho-alpha-D-ribose 1-diphosphate + quinolinate(2-) → CO2 + Nicotinate D-ribonucleotide + Diphosphate | cytosol | 2.4.2.19 | 1168590.3.3514.peg | -
Nicotinate-Nucleotide Adenylyltransferase | ATP + H+ + Nicotinate D-ribonucleotide → Deamino-NAD+ + Diphosphate | cytosol | 2.7.7.1, 2.7.7.18 | 1168590.3.903_6.peg | -
NAD synthase (nh3) | ATP + Deamino-NAD+ + Ammonium → AMP + H+ + NAD+ + Diphosphate | cytosol | 6.3.1.5, 6.3.5.1 | 1168590.3.2794.peg | -
NAD Synthase (Glutamine-Hydrolysing) | ATP + Deamino-NAD+ + L-glutamine + H2O → AMP + L-glutamate + H+ + NAD+ + Diphosphate | cytosol | 6.3.5.1 | W9K_RS17885 | -
Nicotinate-nucleotide dimethylbenzimidazole phosphoribosyltransferase | 5,6-Dimethylbenzimidazole + Nicotinate D-ribonucleotide → N1-(5-Phospho-alpha-D-ribosyl)-5,6-dimethylbenzimidazole + H+ + Nicotinate | cytosol | 2.4.2.21 | W9K_RS13480 | -
NAPRTase | H+ + Nicotinate + 5-Phospho-alpha-D-ribose 1-diphosphate → Nicotinate D-ribonucleotide + Diphosphate | cytosol | 2.4.2.11 | W9K_RS04630 | -
Nicotinate D-Ribonucleotide Phosphohydrolase | H2O + Nicotinate D-ribonucleotide → Nicotinate D-ribonucleoside + phosphate | cytosol | 3.1.3.-, 3.1.3.5 | W9K_RS12940 | -
nucleotide phosphatase | H+ + Nicotinate + alpha-D-Ribose 1-phosphate ⇌ Nicotinate D-ribonucleoside + phosphate | cytosol | 2.4.2.1 | W9K_RS04435 | -
L-aspartate oxidase | L-aspartate + O2 → Hydrogen peroxide + H+ + Iminoaspartate | cytosol | 1.4.3.16 | 1168590.3.923.peg | -
NAD Kinase | ATP + NAD+ → ADP + H+ + NADP+ | cytosol | 2.7.1.23 | W9K_RS10060 | -
NAD kinase (dTTP) | dTTP + NAD+ → dTDP + H+ + NADP+ | cytosol | 2.7.1.23 | W9K_RS10060 | -
Purine-Nucleoside Phosphorylase | phosphate + N-Ribosylnicotinamide ⇌ H+ + Nicotinamide + alpha-D-Ribose 1-phosphate | cytosol | 2.4.2.-, 2.4.2.1 | W9K_RS04435 | -
Nicotinamide Ribotide (NMN) Synthetase | H+ + Nicotinamide + 5-Phospho-alpha-D-ribose 1-diphosphate → NMN + Diphosphate | cytosol | 2.4.2.12 | W9K_RS12680 | -
nicotinamide-nucleotide adenylyltransferase | ATP + H+ + NMN → NAD+ + Diphosphate | cytosol | 2.7.7.1, 2.7.7.18 | W9K_RS08535 | -
nicotinamidase | H2O + Nicotinamide → Nicotinate + Ammonium | cytosol | 3.5.1.19 | W9K_RS04420 | -
NAD(P) transhydrogenase (B-specific) | NAD+ + NADPH ⇌ NADH + NADP+ | cytosol | 1.6.1.1 | W9K_RS09810 or (W9K_RS19190 or W9K_RS19195) or W9K_RS19185 | -

Genes: W9K_RS08630, 1168590.3.923.peg, W9K_RS10060, 1168590.3.2794.peg, W9K_RS17885, W9K_RS04630, W9K_RS08535, W9K_RS12680, W9K_RS04420, 1168590.3.903_6.peg, W9K_RS13480, 1168590.3.3514.peg, W9K_RS04435, W9K_RS12940, 1168590.3.2956.peg, W9K_RS09810, W9K_RS19190, W9K_RS19195, W9K_RS19185